Folate biosynthesis in Limosilactobacillus gastricus DSM 16045
Subsystem of Lactobacillus gastricus DSM 16045 (Tjmoutinho/Lactobacillus), a genome-scale metabolic model of Limosilactobacillus gastricus DSM 16045. It holds 6 reactions and 3 genes.
The model file names no subsystems; reactions are grouped by the subsystem or pathway that their identifiers have in BiGG, VMH, KEGG or MetaCyc, so a group may be only a fragment of its pathway.

1. 2-amino-4-hydroxy-6-hydroxymethyl-7,8-dihydropteridine-diphosphate:4-aminobenzoate 2-amino-4-hydroxydihydropteridine-6-methenyltransferase (rxn02201_c), EC 2.5.1.15
   ABEE + 2-Amino-4-hydroxy-6-hydroxymethyl-7-8-dihydropteridinediphosphate -> PPi + H+ + Dihydropteroate  (cytosol)
   Genes: 1423749_._3_._peg_._451

2. 2-amino-4-hydroxy-6-hydroxymethyl-7,8-dihydropteridine:4-aminobenzoate 2-amino-4-hydroxydihydropteridine-6-methenyltransferase (rxn02200_c), EC 2.5.1.15
   ABEE + 6-hydroxymethyl dihydropterin <-> H2O + Dihydropteroate  (cytosol)
   Genes: 1423749_._3_._peg_._451

3. 7,8-dihydropteroate:L-glutamate ligase (ADP-forming) (rxn01603_c), EC 6.3.2.12, 6.3.2.17
   ATP + L-Glutamate + Dihydropteroate -> ADP + Phosphate + H+ + Dihydrofolate  (cytosol)
   Genes: 1423749_._3_._peg_._787 and 1423749_._3_._peg_._787

4. 5,6,7,8-tetrahydrobiopterin:NAD+ oxidoreductase (rxn01313_c), EC 1.5.1.34, 1.6.99.7
   NADH + H+ + Dihydrobiopterin <-> NAD + Tetrahydrobiopterin  (cytosol)
   Genes: 1423749_._3_._peg_._429

5. 5,6,7,8-tetrahydrobiopterin:NADP+ oxidoreductase (rxn01314_c), EC 1.5.1.34
   NADPH + H+ + Dihydrobiopterin <-> NADP + Tetrahydrobiopterin  (cytosol)
   Genes: 1423749_._3_._peg_._429

6. Tetrahydrofolate:L-glutamate gamma-ligase (ADP-forming) (rxn00689_c), EC 6.3.2.17
   ATP + L-Glutamate + Tetrahydrofolate -> ADP + Phosphate + H+ + THF-L-glutamate  (cytosol)
   Genes: 1423749_._3_._peg_._787 and 1423749_._3_._peg_._787

Genes: 1423749_._3_._peg_._451, 1423749_._3_._peg_._429, 1423749_._3_._peg_._787